Staphylococcus aureus subsp. aureus USA300 SEED model (ModelSEED/ProjectNotebooks): NAD and NADP cofactor biosynthesis global
Organism: Staphylococcus aureus subsp. aureus USA300
6 reactions and 6 genes.

1. ADPribose ribophosphohydrolase, EC 3.6.1.13
   H2O + ADPribose → AMP + ribose-5-phosphate  (cytosol)
   Genes: peg.2113

2. ATP:nicotinamide-nucleotide adenylyltransferase, EC 2.7.7.1
   ATP + Nicotinate ribonucleotide ⇌ PPi + Deamido-NAD  (cytosol)
   Genes: peg.306

3. Deamino-NAD+:ammonia ligase (AMP-forming), EC 6.3.1.5
   ATP + NH3 + Deamido-NAD → NAD + PPi + AMP  (cytosol)
   Genes: peg.1950

4. Nicotinamide amidohydrolase, EC 3.5.1.19
   H2O + Nicotinamide → NH3 + Niacin  (cytosol)
   Genes: peg.1956

5. Nicotinate D-ribonucleotide:pyrophosphate phosphoribosyltransferase, EC 2.4.2.11
   PPi + Nicotinate ribonucleotide ⇌ H+ + PRPP + Niacin  (cytosol)
   Genes: peg.1951

6. ATP:NAD+ 2'-phosphotransferase, EC 2.7.1.23
   ATP + NAD ⇌ NADP + ADP  (cytosol)
   Genes: peg.1310

Genes: peg.2113, peg.306, peg.1956, peg.1951, peg.1950, peg.1310